Diaphorobacter-nitroreducens (paromita98/RECONSTRUCTION-OF-GENOME-SCALE-METABOLIC-MODEL): L-lysine fermentation to acetate and butanoate
Organism: Diaphorobacter nitroreducens
6 reactions and 19 genes.

1. acetyl-CoA:phosphate acetyltransferase, EC 2.3.1.8
   Phosphate + Acetyl-CoA ⇌ CoA + Acetylphosphate  (cytosol)

2. ATP:acetate phosphotransferase, EC 2.7.2.1
   ATP + Acetate ⇌ ADP + Acetylphosphate  (cytosol)
   Genes: NZ_CP016278_1_829973_831145

3. Acetyl-CoA:acetyl-CoA C-acetyltransferase, EC 2.3.1.9
   2 Acetyl-CoA ⇌ CoA + Acetoacetyl-CoA  (cytosol)
   Genes: NZ_CP016278_1_1199726_1200907 or NZ_CP016278_1_1257000_1255831 or NZ_CP016278_1_2636002_2634809 or NZ_CP016278_1_3091537_3090332 or NZ_CP016278_1_3112547_3111384 or NZ_CP016278_1_3206280_3207449 or NZ_CP016278_1_3730617_3731780 or NZ_CP016278_1_3777578_3778768 or NZ_CP016278_1_3934413_3935609 or NZ_CP016278_1_685629_686795 or NZ_CP016278_1_824498_825670

4. Butanoyl-CoA:acetoacetate CoA-transferase, EC 2.8.3.9
   Acetoacetate + Butyryl-CoA ⇌ Acetoacetyl-CoA + Butyrate  (cytosol)

5. Butyryl-CoA dehydrogenase (Etf complex), EC 1.3.1.109
   2 NADH + Crotonyl-CoA + 2 Oxidizedferredoxin → 2 NAD + Butyryl-CoA + 2 Reducedferredoxin  (cytosol)
   Genes: NZ_CP016278_1_1114588_1115733 or NZ_CP016278_1_3084849_3083740 or NZ_CP016278_1_3114427_3115554 or NZ_CP016278_1_3726821_3728005 or NZ_CP016278_1_3732605_3733732 or NZ_CP016278_1_375256_374084

6. butanoyl-CoA:acetyl-CoA C-butanoyltransferase, EC 2.3.1.9, 2.3.1.16
   Acetyl-CoA + Butyryl-CoA ⇌ CoA + 3-Oxohexanoyl-CoA  (cytosol)
   Genes: NZ_CP016278_1_1199735_1200904 or NZ_CP016278_1_824498_825670

Genes: NZ_CP016278_1_1199726_1200907, NZ_CP016278_1_1257000_1255831, NZ_CP016278_1_2636002_2634809, NZ_CP016278_1_3091537_3090332, NZ_CP016278_1_3112547_3111384, NZ_CP016278_1_3206280_3207449, NZ_CP016278_1_3730617_3731780, NZ_CP016278_1_3777578_3778768, NZ_CP016278_1_3934413_3935609, NZ_CP016278_1_685629_686795, NZ_CP016278_1_824498_825670, NZ_CP016278_1_829973_831145, NZ_CP016278_1_1199735_1200904, NZ_CP016278_1_1114588_1115733, NZ_CP016278_1_3084849_3083740, NZ_CP016278_1_3114427_3115554, NZ_CP016278_1_3726821_3728005, NZ_CP016278_1_3732605_3733732, NZ_CP016278_1_375256_374084